KBase model GCF_000196455.1: Oxidative Phosphorylation
Organism: Acetoanaerobium sticklandii
4 reactions and 3 genes.
The model file names no subsystems; reactions are grouped by the subsystem or pathway that their identifiers have in BiGG, VMH, KEGG or MetaCyc, so a group may be only a fragment of its pathway.

reaction | equation | compartment | EC | gene rule | PMID
rxn08971_c0: NADH dehydrogenase (menaquinone-8 & 0 protons) | NADH + H+ + Menaquinone 8 → NAD + Menaquinol 8 | cytosol | 1.6.5.3 | CLOST_RS07260 and CLOST_RS03675 | -
rxn08976_c0: quinone reductase | NADH + H+ + 2-Demethylmenaquinone 8 → NAD + 2-Demethylmenaquinol 8 | cytosol | 1.6.5.2, 1.6.5.3 | CLOST_RS07260 and CLOST_RS03675 | -
rxn08792_c0: lactate oxidation | L-Lactate + Ubiquinone-8 → Pyruvate + Ubiquinol-8 | cytosol | 1.1.2.3 | CLOST_RS05925 | -
rxn08793_c0: L-Lactate dehydrogenase (menaquinone) | L-Lactate + Menaquinone 8 → Pyruvate + Menaquinol 8 | cytosol | 1.1.2.3 | CLOST_RS05925 | -